One subsystem of DP (cumbof/muODE), a genome-scale metabolic model of an organism or community that the file does not name: 3 reactions and 2 genes.

1. acetyl-CoA:phosphate acetyltransferase, EC 2.3.1.8
   Phosphate + Acetyl-CoA ⇌ CoA + Acetylphosphate  (cytosol)
   Genes: DS996359_1_375
   KEGG R00230; MetaNetX MNXR103319

2. ATP:acetate phosphotransferase, EC 2.7.2.1
   ATP + Acetate ⇌ ADP + Acetylphosphate  (cytosol)
   Genes: DS996359_1_374
   KEGG R00315; MetaNetX MNXR95269

3. ATP:propanoate phosphotransferase, EC 2.7.2.15, 2.7.2.1
   ATP + Propionate ⇌ ADP + Propionyl phosphate  (cytosol)
   Genes: DS996359_1_374
   KEGG R01353; MetaNetX MNXR106946

Subsystem: gallate degradation III (anaerobic)